CoA synthesis in Streptococcus pneumoniae GA41277
Subsystem of AGORA2 Streptococcus pneumoniae GA41277, a genome-scale metabolic model of Streptococcus pneumoniae GA41277, version 2.01. It holds 9 reactions and 8 genes.

1. acyl-carrier protein synthase (ACPS1), EC 2.7.8.7
   apoprotein + CoA → acyl carrier protein + H+ + adenosine 3,5-bismonophosphate(4-)  (cytosol)
   Genes: SPAR67_RS11770

2. 2 dehydropantoate 2 reductase (DPRr), EC 1.1.1.169
   2-Dehydropantoate + H+ + NADPH ⇌ NADP+ + (R)-Pantoate  (cytosol)
   Genes: SPAR67_RS05990

3. Pantothenate Kinase (PNTK), EC 2.7.1.33
   ATP + (R)-Pantothenate → D-4-Phosphopantothenate + ADP + H+  (cytosol)
   Genes: 760808.3.812_7.peg

4. Phosphopantothenate-Cysteine Ligase (PPNCL3), EC 6.3.2.-, 6.3.2.5
   D-4-Phosphopantothenate + ATP + L-cysteine → N-((R)-4-Phosphopantothenoyl)-L-cysteine + AMP + H+ + Diphosphate  (cytosol)
   Genes: SPAR67_RS09430

5. Phosphopantothenoylcysteine Decarboxylase (PPCDC), EC 4.1.1.36
   N-((R)-4-Phosphopantothenoyl)-L-cysteine + H+ → CO2 + Pantetheine 4-phosphate  (cytosol)
   Genes: 760808.3.1200.peg

6. Phosphopantetheine Adenylyltransferase (Ec 2.7.7.3) (PTPAT)
   ATP + H+ + Pantetheine 4-phosphate → Dephospho-CoA + Diphosphate  (cytosol)
   Genes: 760808.3.1986_15.peg

7. Dephospho Coenzyme A Kinase (DPCOAK), EC 2.7.1.24
   ATP + Dephospho-CoA → ADP + CoA + H+  (cytosol)
   Genes: 760808.3.948_12.peg

8. ATP:Pantothenate 4-Phosphotransferase (r0578), EC 2.7.1.33
   ATP + pantetheine ⇌ ADP + H+ + Pantetheine 4-phosphate  (cytosol)
   Genes: 760808.3.812_7.peg

9. (R)-4-Phosphopantothenate:L-Cysteine Ligase Ec:6.3.2.5 (r0671)
   D-4-Phosphopantothenate + CTP + L-cysteine → N-((R)-4-Phosphopantothenoyl)-L-cysteine + CMP + H+ + Diphosphate  (cytosol)
   Genes: 760808.3.1199.peg